ecModel_batch (SysBioChalmers/EnzymeConstrained_humanModels): Starch and sucrose metabolism
Organism: Homo sapiens
33 reactions and 15 genes.

1. Alpha-Amylase, Extracellular (Glygn2 -> Glygn4), EC 3.2.1.1
   8 H2O + glycogenin G4G7 => 8 glucose + Glycogen, Structure 4 (Glycogenin-1,6-{2[1,4-Glc], [1,4-Glc]})  (extracellular)
   Genes: SLC3A2

2. (arm)
   H2O + maltose => pmet_HMR_3989  (extracellular)
   Genes: GAA or GANC

3. (No1)
   pmet_HMR_3989 + 1.2626e-05 prot_P10253 => 2 glucose  (extracellular)
   Genes: GAA

4. (No2)
   pmet_HMR_3989 + 1.2626e-05 prot_Q8TET4 => 2 glucose  (extracellular)
   Genes: GANC

5. (No1)
   H2O [cytosol] + 2 NAD+ [cytosol] + UDP-glucose [cytosol] + 0.00012626 prot_O60701 [extracellular] => 3 H+ [cytosol] + 2 NADH [cytosol] + UDP-glucuronate [cytosol]
   Genes: UGDH

6. (No1)
   H2O + trehalose + 2.3624e-05 prot_Q32M88 => 2 glucose  (extracellular)
   Genes: PGGHG

7. (arm)
   UDP-glucose => pmet_HMR_9727  (cytosol)
   Genes: GYS1 or PPP1R3C or PPP1R3B

8. (No1)
   1.0163e-06 prot_P13807 [extracellular] + pmet_HMR_9727 [cytosol] => UDP [cytosol] + glycogen [cytosol]
   Genes: GYS1

9. (No2)
   pmet_HMR_9727 [cytosol] + 1.0163e-06 prot_Q9UQK1 [extracellular] => UDP [cytosol] + glycogen [cytosol]
   Genes: PPP1R3C

10. (No3)
   pmet_HMR_9727 [cytosol] + 1.0163e-06 prot_Q86XI6 [extracellular] => UDP [cytosol] + glycogen [cytosol]
   Genes: PPP1R3B

11. (No1)
   H2O [cytosol] + maltose [cytosol] + 1.2626e-05 prot_Q8TET4 [extracellular] => 2 glucose [cytosol]
   Genes: GANC

12. (No1)
   H2O [lysosome] + maltose [lysosome] + 1.2626e-05 prot_P10253 [extracellular] => 2 glucose [lysosome]
   Genes: GAA

13. Alpha, Alpha-Trehalase (No1)
   H2O [cytosol] + trehalose [cytosol] + 2.3624e-05 prot_Q32M88 [extracellular] => 2 glucose [cytosol]
   Genes: PGGHG

14. UDPglucose Pyrophosphohydrolase (No1)
   H2O + UDP-glucose + 9.8503e-07 prot_P22413 => 2 H+ + UMP + glucose-1-phosphate  (extracellular)
   Genes: ENPP1

15. (No1)
   glycogenin [cytosol] + 8 UDP-glucose [cytosol] + 0.12143 prot_P46976 [extracellular] => glycogenin G8 [cytosol] + 8 UDP [cytosol]
   Genes: GYG1

16. (arm)
   glycogenin G8 + 3 UDP-glucose => pmet_HMR_5396  (cytosol)
   Genes: GYS1 or GYG1

17. (No1)
   pmet_HMR_5396 [cytosol] + 1.0163e-06 prot_P13807 [extracellular] => glycogenin G11 [cytosol] + 3 UDP [cytosol]
   Genes: GYS1

18. (No1)
   glycogenin G11 [cytosol] + 2.7778e-07 prot_Q04446 [extracellular] => glycogenin G4G7 [cytosol]
   Genes: GBE1

19. (arm)
   glycogenin G4G7 + 3 Pi => pmet_HMR_5398  (cytosol)
   Genes: PYGL or PYGB

20. (No1)
   pmet_HMR_5398 [cytosol] + 0.27778 prot_P06737 [extracellular] => 3 glucose-1-phosphate [cytosol] + glycogenin G4G4 [cytosol]
   Genes: PYGL

21. (No1)
   1,3-bisphospho-D-glycerate [cytosol] + glucose-1-phosphate [cytosol] + 2.3501e-07 prot_Q6PCE3 [extracellular] => 3-phospho-D-glycerate [cytosol] + glucose-1,6-bisphosphate [cytosol]
   Genes: PGM2L1

22. (No1)
   glycogenin G4G4 [cytosol] + 1.0808e-07 prot_P35573 [extracellular] => glycogenin G7G1 [cytosol]
   Genes: AGL

23. (No1)
   glycogenin G7G1 [cytosol] + H2O [cytosol] + 1.0808e-07 prot_P35573 [extracellular] => glucose [cytosol] + glycogenin G7 [cytosol]
   Genes: AGL

24. (arm)
   glycogenin G7 + 7 Pi => pmet_HMR_5401  (cytosol)
   Genes: PYGL or PYGB

25. (No1)
   0.27778 prot_P06737 [extracellular] + pmet_HMR_5401 [cytosol] => 7 glucose-1-phosphate [cytosol] + glycogenin [cytosol]
   Genes: PYGL

26. (No2)
   0.27778 prot_P11216 [extracellular] + pmet_HMR_5401 [cytosol] => 7 glucose-1-phosphate [cytosol] + glycogenin [cytosol]
   Genes: PYGB

27. Glycogen Phosphorylase (Amyls -> Glc-D) (arm)
   glycogenin G7 + 7 H2O => pmet_GLPASE2  (cytosol)
   Genes: PYGL or PYGB

28. Glycogen Phosphorylase (Amyls -> Glc-D) (No1)
   0.27778 prot_P06737 [extracellular] + pmet_GLPASE2 [cytosol] => 7 glucose [cytosol] + Tyr-194 Of Apo-Glycogenin Protein (Primer For Glycogen Synthesis) [cytosol]
   Genes: PYGL

29. Glycogenin Self-Glucosylation (No1)
   8 UDP-glucose [cytosol] + Tyr-194 Of Apo-Glycogenin Protein (Primer For Glycogen Synthesis) [cytosol] + 0.12143 prot_P46976 [extracellular] + 0.12143 prot_P13807 [extracellular] => glycogenin [cytosol] + 8 H+ [cytosol] + 8 UDP [cytosol]
   Genes: GYS1 and GYG1

30. Glycogen Phosphorylase (Amyls -> Glc-D) (No2)
   0.27778 prot_P11216 [extracellular] + pmet_GLPASE2 [cytosol] => 7 glucose [cytosol] + Tyr-194 Of Apo-Glycogenin Protein (Primer For Glycogen Synthesis) [cytosol]
   Genes: PYGB

31. Glycogen Debranching Enzyme (No1)
   glycogenin G4G4 [cytosol] + H2O [cytosol] + 1.0808e-07 prot_P35573 [extracellular] => glucose [cytosol] + glycogenin G7 [cytosol]
   Genes: AGL

32. (No2)
   pmet_HMR_5398 [cytosol] + 0.27778 prot_P11216 [extracellular] => 3 glucose-1-phosphate [cytosol] + glycogenin G4G4 [cytosol]
   Genes: PYGB

33. (No2)
   0.045537 prot_P46976 [extracellular] + pmet_HMR_5396 [cytosol] => glycogenin G11 [cytosol] + 3 UDP [cytosol]
   Genes: GYG1

Genes: SLC3A2, GAA, GANC, UGDH, PGGHG, GYG1, GYS1, PPP1R3C, PPP1R3B, GBE1, PYGL, PYGB, AGL, PGM2L1, ENPP1